One subsystem of bin_196 (David-Lee86/min-com-choc), a genome-scale metabolic model of an organism or community that the file does not name: 6 reactions and 1 gene.

reaction | equation | compartment | EC | gene rule | PMID
ATP:deoxyguanosine 5'-phosphotransferase | 2'-deoxyguanosine + ATP -> H+ + dGMP + ADP | cytosol | - | - | -
ATP:(d)GMP phosphotransferase | ATP + dGMP <-> ADP + dGDP | cytosol | - | - | -
ATP:nucleoside-diphosphate phosphatransferase | ATP + dGDP -> ADP + dGTP | cytosol | - | bin_196_contig97_2872_3303_+ | -
ATP:deoxyadenosine 5'-phosphotransferase | 2'-deoxyadenosine + ATP -> H+ + dAMP + ADP | cytosol | - | - | -
ATP:AMP phosphotransferase | ATP + dAMP -> ADP + dADP | cytosol | - | - | -
ATP:nucleoside-diphosphate phosphatransferase | ATP + dADP -> ADP + dATP | cytosol | - | bin_196_contig97_2872_3303_+ | -

Subsystem: purine deoxyribonucleosides salvage